S18_minglc_871_04-11-2021 (andreas-wagner-uzh/community-assembly-2022): Exchange and demand reactions
Organism: an organism or community that the file does not name
316 reactions.

Boundary reactions, extracellular space, leaves the system: g3ps; Glucuronate; kdo2-lipid iva; D-Lactate; progly; 3'-CMP; octanoate; Succinate; Pyruvate; Acetaldehyde; malttr; hacolipa; acolipa; glyc3p; ttdca; din; udpacgal; gtp; for; chol; 3amp; glcr; no; 3gmp; gal; idon-L; fald; 3ump; tyr-L; trp-L; D-Malate; acmum; tyrp; tre; adn; cit; csn; fuc-L; arab-L; pppn; ins; udpgal; g3pi; galctn-L; dca; tma; butso3; so2; ddca; cgly; LalaDgluMdapDala; manglyc; adocbl; malthx; ala-L; gly; gthrd; fecrm; xyl-D; fe3; maltpt; no3; so3; cys-D; melib; lipa_cold; skm; feenter; asn-L; cytd; xylu-L; fe3dhbzs; feoxam; udpg; oxam; ptrc; thm; dgmp; ac; peamn; duri; cpgn; 4hba; acac; cys-L; uacgam; gmp; glyc; 3hcinnm; gam6p; his-L; eca4colipa; h2o2; etoh; gua; ade; ump; 23cump; sulfac; rib-D; acgam; 12ppd-R; nac; xmp; 12ppd-S; cbl1; 3hpppn; colipa; 4-hydroxy-5-methyl-3(2H)-furanone; gam; cpgn-un; metsox-S-L; dump; ser-D; cu; 2,5-Diaminopentanoate; tmao; thrp; halipa; fruur; gln-L; glyb; no2; 23cgmp; pro-L; acnam; hdca; n2o; lys-L; akg; hxan; frulys; ile-L; uri; mso3; pacald; lipa; lac-L; man6p; 23dappa; 26dap-M; glyald; taur; 23ccmp; enlipa; pnto-R; dimp; fe3hox; dtmp; glyc2p.
Boundary reactions, extracellular space, leaves the system: gdp; psclys; 2ddglcn; dms; nmn; ppt; mnl; Sorbitol; 5dglcn; alltn; acser; 34dhpac; hxa; tym; tartr-L; inost; g3pg; 14glucan; alaala; but; cmp; ppa; enter; ser-L; f6p; galct-D; anhgm; xtsn; etha; aacald; asp-L; ura; dAMP; fe3dcit; 4abut; metsox-R-L; rmn; 15dap; xan; dopa; glyclt; 23camp; fru; ocdcea; ocdca; galur; pser-L; dcyt; thr-L; hdcea; malt; fe3hox-un; tcynt; gal1p; hom-L; met-D; indole; r5p; g1p; dha; thym; g3pc; sucr; ttdcea; dgsn; lyx-L; acgam1p; orot; galctn-D; cyan; met-L; ppal; cynt; thymd; dad-2; isetac; Fumarate; tsul; leu-L; ethso3; h2s; LalaDgluMdap; gal-bD; ascb-L; pheme; imp; val-L; gsn; ala-B; glu-L; arg-L; dmso; all-D; amp; minohp; urea; acmana; arbtn; arbtn; g3pe; h2; dcmp; fecrm-un; Glycerate; 5'-deoxyribose; acgal; feoxam-un; galt; maltttr; lcts; agm; ala-D; glcn; mmet; spmd; glcur1p; udpglcur; g6p; acgal1p; phe-L; man; mal-L; 4hoxpacd; 3-Hydroxypropanoate; C01013; 5-Methylthio-D-ribose; C03089; L-alanine-D-glutamate; L-alanine-L-glutamate; Arbutin; C06186; Aerobactin; Biotin; C00120; N,N'-diacetylchitobiose; C01674; Core oligosaccharide lipid A diphosphate; fe3hox-un; feoxam-un; L-Galactonate; C15930; Lipoate; C00725; Methanol; C00132; metsox_S__L_e; L-Methionine Sulfoxide; Pyridoxamine; C00534; Pyridoxal; C00250; Pyridoxine; C00314; Quinate; C00296; D-tartrate; C02107.
Boundary reactions, extracellular space, both ways: mg2; o2; cu2; so4; glc-D; pi; h2o; ca2; co2; mobd; Chloride; fe2; mn2; ni2; zn2; cobalt2; k; h; nh4; Chloride; C00698.
Boundary reactions, cytosol, leaves the system: amob; (2R,4S)-2-methyl-2,3,3,4-tetrahydroxytetrahydrofuran; oxam.